D-Glutamine and D-glutamate metabolism in Cereibacter sphaeroides 2.4.1
Subsystem of KBase model GCF_000012905.2, a genome-scale metabolic model of Cereibacter sphaeroides 2.4.1. It holds 3 reactions and 3 genes.
The model file names no subsystems; reactions are grouped by the subsystem or pathway that their identifiers have in BiGG, VMH, KEGG or MetaCyc, so a group may be only a fragment of its pathway.

reaction | equation | compartment | EC | gene rule | PMID
rxn02286_c0: UDP-N-acetylmuramate:L-alanine ligase (ADP-forming) | ATP + L-Alanine + UDP-MurNAc => ADP + Phosphate + H+ + UDP-N-acetylmuramoyl-L-alanine | cytosol | 6.3.2.8 | RSP_2108 | -
rxn02008_c0: UDP-N-acetylmuramoyl-L-alanine:D-glutamate ligase(ADP-forming) | ATP + D-Glutamate + UDP-N-acetylmuramoyl-L-alanine => ADP + Phosphate + H+ + UDP-N-acetylmuramoyl-L-alanyl-D-glutamate | cytosol | 6.3.2.9 | RSP_2103 | -
rxn00193_c0: glutamate racemase | L-Glutamate <=> D-Glutamate | cytosol | 5.1.1.3 | RSP_2947 | -

Genes: RSP_2108, RSP_2103, RSP_2947